purine nucleobases degradation II (anaerobic) in an organism or community that the file does not name
Subsystem of NM10 (wtscott31/megasphaera-mjr8396c-gem), a genome-scale metabolic model of an organism or community that the file does not name. It holds 12 reactions and 7 genes.

- Phosphate + Acetyl-CoA <=> CoA + Acetylphosphate in the cytosol. acetyl-CoA:phosphate acetyltransferase (EC 2.3.1.8), encoded by APHY01000006_1_16.
- ATP + Acetate <=> ADP + Acetylphosphate in the cytosol. ATP:acetate phosphotransferase (EC 2.7.2.1), encoded by APHY01000035_1_39.
- NADP + 5-10-Methylenetetrahydrofolate <=> NADPH + 5-10-Methenyltetrahydrofolate in the cytosol. 5,10-methylenetetrahydrofolate:NADP+ oxidoreductase (EC 1.5.1.5), encoded by APHY01000020_1_5.
- H2O + 5-10-Methenyltetrahydrofolate <=> H+ + 10-Formyltetrahydrofolate in the cytosol. 5,10-Methenyltetrahydrofolate 5-hydrolase(decyclizing) (EC 3.5.4.9), encoded by APHY01000020_1_5.
- ATP + Propionate <=> ADP + Propionyl phosphate in the cytosol. ATP:propanoate phosphotransferase (EC 2.7.2.15, 2.7.2.1), encoded by APHY01000035_1_39.
- CO2 + H+ + Acetyl-CoA + 2 Reducedferredoxin <=> Pyruvate + CoA + 2 Oxidizedferredoxin in the cytosol. pyruvate ferredoxin oxidoreductase (EC 1.2.7.1), encoded by APHY01000020_1_7 or APHY01000035_1_35 or APHY01000073_1_2.
- H2O + 2-iminiopropanoate => Pyruvate + NH3 in the cytosol. 2-iminopropanoate deaminase (EC 3.5.99.10), no gene assigned.
- L-Serine => Pyruvate + NH3 in the cytosol. L-serine ammonia-lyase (EC 4.3.1.19), encoded by APHY01000003_1_15.
- L-Serine <=> H2O + Dehydroalanine in the cytosol. L-Serine hydro-lyase (deaminating) (EC 4.3.1.17), encoded by APHY01000003_1_15.
- H2O + Dehydroalanine => Pyruvate + NH3 in the cytosol. 2-Aminoacrylate aminohydrolase (EC 4.3.1.17), encoded by APHY01000003_1_15.
- H2O + Glycine + 5-10-Methylenetetrahydrofolate <=> L-Serine + Tetrahydrofolate in the cytosol. 5,10-Methylenetetrahydrofolate:glycine hydroxymethyltransferase (EC 2.1.2.1), no gene assigned.
- L-Serine + H4MPT => H2O + Glycine + 5,10-Methylenetetrahydromethanopterin in the cytosol. 5,10-methylenetetrahydromethanopterin:glycine hydroxymethyltransferase (EC 2.1.2.1), no gene assigned. Closed in the default model.

Genes: APHY01000003_1_15, APHY01000006_1_16, APHY01000035_1_39, APHY01000020_1_5, APHY01000020_1_7, APHY01000035_1_35, APHY01000073_1_2